1100700.0 (lanl/friendlyNets): Glycolysis / Gluconeogenesis
Organism: Limnohabitans sp. 2KL-3
16 reactions and 31 genes.
The model file names no subsystems; reactions are grouped by the subsystem or pathway that their identifiers have in BiGG, VMH, KEGG or MetaCyc, so a group may be only a fragment of its pathway.

reaction | equation | compartment | EC | gene rule | PMID
rxn00781_c0: D-Glyceraldehyde-3-phosphate:NAD+ oxidoreductase(phosphorylating) | NAD + Phosphate + Glyceraldehyde3-phosphate <-> 1,3-Bisphospho-D-glycerate + NADH + H+ | cytosol | 1.2.1.12, 1.2.1.59 | WP_089955487.1 or WP_089953584.1 or WP_089956309.1 or WP_089954192.1 | -
rxn01100_c0: ATP:3-phospho-D-glycerate 1-phosphotransferase | 3-Phosphoglycerate + ATP <-> ADP + 1,3-Bisphospho-D-glycerate | cytosol | 2.7.2.3 | WP_089952919.1 or WP_089962621.1 | -
rxn00305_c0: GTP:oxaloacetate carboxy-lyase (adding GTP;phosphoenolpyruvate-forming) | Oxaloacetate + GTP -> CO2 + GDP + Phosphoenolpyruvate | cytosol | 4.1.1.32 | WP_089955664.1 | -
rxn00459_c0: 2-phospho-D-glycerate hydro-lyase (phosphoenolpyruvate-forming) | 2-Phospho-D-glycerate <-> H2O + Phosphoenolpyruvate | cytosol | 4.2.1.11 | WP_089961048.1 | -
rxn02380_c0: beta-D-Glucose 6-phosphate ketol-isomerase | beta-D-Glucose 6-phosphate <-> D-fructose-6-phosphate | cytosol | 5.3.1.9 | WP_089953474.1 | -
rxn00499_c0: (S)-Lactate:NAD+ oxidoreductase | NAD + L-Lactate <-> NADH + Pyruvate + H+ | cytosol | 1.1.1.27 | WP_089961628.1 or WP_089954708.1 | -
rxn00148_c0: ATP:pyruvate 2-O-phosphotransferase | ATP + Pyruvate -> ADP + Phosphoenolpyruvate + H+ | cytosol | 2.7.1.40 | WP_089962562.1 | -
rxn00011_c0: pyruvate:thiamin diphosphate acetaldehydetransferase (decarboxylating) | Pyruvate + TPP + H+ -> CO2 + 2-Hydroxyethyl-ThPP | cytosol | 1.2.4.1, 2.2.1.6, 4.1.1.1 | WP_089962922.1 or WP_089963542.1 or (WP_089953931.1 and (WP_089953934.1 or WP_089953077.1)) | -
rxn02342_c0: 2-(alpha-Hydroxyethyl)thiamine diphosphate:lipoamide | Lipoamide + 2-Hydroxyethyl-ThPP <-> TPP + S-Acetyldihydrolipoamide | cytosol | 1.2.4.1 | WP_089962922.1 or WP_089963542.1 | -
rxn01871_c0: acetyl-CoA:enzyme N6-(dihydrolipoyl)lysine S-acetyltransferase | Acetyl-CoA + Dihydrolipoamide <-> CoA + S-Acetyldihydrolipoamide | cytosol | 2.3.1.12 | WP_089962920.1 | -
rxn00747_c0: D-glyceraldehyde-3-phosphate aldose-ketose-isomerase | Glyceraldehyde3-phosphate <-> Glycerone-phosphate | cytosol | 5.3.1.1 | WP_089960510.1 | -
rxn01106_c0: 2-Phospho-D-glycerate 2,3-phosphomutase | 2-Phospho-D-glycerate <-> 3-Phosphoglycerate | cytosol | 5.4.2.1, 5.4.2.11, 5.4.2.12 | WP_089959705.1 or WP_089953350.1 | -
rxn00543_c0: Ethanol:NAD+ oxidoreductase | Ethanol + NAD <-> NADH + H+ + Acetaldehyde | cytosol | 1.1.1.1, 1.1.1.71 | WP_089953017.1 or WP_089957736.1 or WP_089954238.1 | -
rxn00506_c0: Acetaldehyde:NAD+ oxidoreductase | H2O + NAD + Acetaldehyde -> NADH + Acetate + 2 H+ | cytosol | 1.2.1.3, 1.2.1.5 | WP_089960937.1 or WP_089952031.1 or WP_089953079.1 or WP_089953967.1 | -
rxn00175_c0: Acetate:CoA ligase (AMP-forming) | ATP + CoA + Acetate -> PPi + AMP + Acetyl-CoA + H+ | cytosol | 6.2.1.1 | WP_228769360.1 or WP_089958386.1 | -
rxn00704_c0: alpha-D-Glucose 1-phosphate 1,6-phosphomutase | Glucose-1-phosphate <-> D-glucose-6-phosphate | cytosol | 5.4.2.2, 5.4.2.5 | WP_089954512.1 | -

Genes: WP_089962922.1, WP_089963542.1, WP_089962562.1, WP_089955487.1, WP_089953584.1, WP_089956309.1, WP_089954192.1, WP_089960937.1, WP_089952031.1, WP_089953079.1, WP_089953967.1, WP_089955664.1, WP_089953474.1, WP_089961628.1, WP_089954708.1, WP_089960510.1, WP_089962920.1, WP_089952919.1, WP_089962621.1, WP_089959705.1, WP_089953350.1, WP_089953017.1, WP_089957736.1, WP_089954238.1, WP_089953931.1, WP_089953934.1, WP_089953077.1, WP_089961048.1, WP_228769360.1, WP_089958386.1, WP_089954512.1